Gut microbiome atlas model msp_0821: Ascorbate and aldarate metabolism
Organism: [Firmicutes] bacterium CAG:313 (metagenomic species pangenome msp_0821)
3 reactions.
The model file names no subsystems; reactions are grouped by the subsystem or pathway that their identifiers have in BiGG, VMH, KEGG or MetaCyc, so a group may be only a fragment of its pathway.

1. 5-Dehydro-4-deoxy-D-glucarate tartronate-semialdehyde-lyase (rxn01990), EC 4.1.2.20
   5-Dehydro-4-deoxy-D-glucarate <-> Pyruvate + Tartronate semialdehyde  (cytosol)

2. rxn02346, EC 4.1.2.20
   Pyruvate + Tartronate semialdehyde <-> 2-Dehydro-3-deoxy-D-glucarate  (cytosol)

3. rxn07489, EC 3.1.3.-
   H2O + L-Galactose 1-phosphate -> Phosphate + H+ + L-Galactose  (cytosol)